Pyruvate metabolism in Lachnospiraceae bacterium UBA4631 (metagenomic species pangenome msp_2005)
Subsystem of Gut microbiome atlas model msp_2005, a genome-scale metabolic model of Lachnospiraceae bacterium UBA4631 (metagenomic species pangenome msp_2005). It holds 8 reactions.
The model file names no subsystems; reactions are grouped by the subsystem or pathway that their identifiers have in BiGG, VMH, KEGG or MetaCyc, so a group may be only a fragment of its pathway.

reaction | equation | compartment | EC | gene rule | PMID
rxn00159: (S)-Malate:NADP+ oxidoreductase(oxaloacetate-decarboxylating) | NAD + L-Malate ⇌ NADH + CO2 + Pyruvate | cytosol | 1.1.1.38, 1.1.1.39, 1.1.1.40, 4.1.1.3 | - | -
rxn00157: Acetyl-CoA:formate C-acetyltransferase | CoA + Pyruvate → Acetyl-CoA + Formate | cytosol | 2.3.1.54 | - | -
rxn00161: (S)-Malate:NADP+ oxidoreductase(oxaloacetate-decarboxylating) | NADP + L-Malate ⇌ NADPH + CO2 + Pyruvate | cytosol | 1.1.1.38, 1.1.1.39, 1.1.1.40, 4.1.1.3 | - | -
rxn00500: (R)-Lactate:NAD+ oxidoreductase | NADH + Pyruvate + H+ → NAD + D-Lactate | cytosol | 1.1.1.28 | - | -
rxn00162: Oxaloacetate carboxy-lyase | Oxaloacetate + H+ → CO2 + Pyruvate | cytosol | 4.1.1.3 | - | -
rxn00176: Acetyl adenylate:CoA ligase (AMP-forming) | CoA + Acetyl adenylate → AMP + Acetyl-CoA | cytosol | 6.2.1.1 | - | -
rxn00226: Acetate:CoA ligase (AMP-forming) | PPi + Acetyl adenylate → ATP + Acetate + H+ | cytosol | 6.2.1.1 | - | -
rxn00227: Acetyl phosphate phosphohydrolase | H2O + Acetylphosphate → Phosphate + Acetate + 2 H+ | cytosol | 3.6.1.7 | - | -